A KEGG organism pathway
Organism: Escherichia coli O55:H7 RM12579 (EPEC) (Prokaryotes > Bacteria > Enterobacteria > Escherichia)
Projected from a reference pathway through KEGG orthologs, so not all of it need apply to this organism.
Only part of this genome's gene assignments is listed here. (part 2 of 3)

Reaction sequence 14
2. alpha-Isopropylmalate <=> (2R,3S)-3-Isopropylmalate. alpha-Isopropylmalate <=> 2-Isopropylmaleate + H2O (R03968, EC 4.2.1.33). Catalysed by 3-isopropylmalate/(R)-2-methylmalate dehydratase large subunit: ECO55CA74_00365; 3-isopropylmalate/(R)-2-methylmalate dehydratase small subunit: leuD (ECO55CA74_00360). Then: (2R,3S)-3-Isopropylmalate <=> 2-Isopropylmaleate + H2O (R04001, EC 4.2.1.33). Catalysed by 3-isopropylmalate/(R)-2-methylmalate dehydratase large subunit: ECO55CA74_00365; 3-isopropylmalate/(R)-2-methylmalate dehydratase small subunit: leuD.
3. (2R,3S)-3-Isopropylmalate => 4-Methyl-2-oxopentanoate. (2R,3S)-3-Isopropylmalate + NAD+ <=> (2S)-2-Isopropyl-3-oxosuccinate + NADH + H+ (R04426, EC 1.1.1.85). Catalysed by 3-isopropylmalate dehydrogenase: ECO55CA74_00370. Then: 4-Methyl-2-oxopentanoate + CO2 <=> (2S)-2-Isopropyl-3-oxosuccinate (R01652). Non-enzymatic.

Reaction sequence 15
1. Chorismate <=> Prephenate (R01715, EC 5.4.99.5). Catalysed by chorismate mutase / prephenate dehydratase: pheA (ECO55CA74_15465); chorismate mutase / prephenate dehydrogenase: tyrA (ECO55CA74_15470).
2. Prephenate <=> Phenylpyruvate. Prephenate <=> Phenylpyruvate + H2O + CO2 (R01373, EC 4.2.1.51). Catalysed by chorismate mutase / prephenate dehydratase: pheA.
3. Phenylpyruvate <=> L-Phenylalanine. L-Phenylalanine + 2-Oxoglutarate <=> Phenylpyruvate + L-Glutamate (R00694, EC 2.6.1.1, 2.6.1.57, 2.6.1.9). Catalysed by aspartate aminotransferase: ECO55CA74_05665; histidinol-phosphate aminotransferase: ECO55CA74_12220; aromatic-amino-acid transaminase: ECO55CA74_23360.

Reaction sequence 16
1. L-Serine <=> O-Acetyl-L-serine. L-Serine + Acetyl-CoA <=> O-Acetyl-L-serine + CoA (R00586, EC 2.3.1.30). Catalysed by serine O-acetyltransferase: cysE (ECO55CA74_20830), ECO55CA74_26124.
2. O-Acetyl-L-serine + Hydrogen sulfide <=> L-Cysteine. O-Acetyl-L-serine + Hydrogen sulfide <=> L-Cysteine + Acetate (R00897, EC 2.5.1.47). Catalysed by cysteine synthase: ECO55CA74_14580.

Reaction sequence 17 (genes listed for only part of it)
1. Dimethylallyl diphosphate + Isopentenyl diphosphate <=> Geranyl diphosphate. Dimethylallyl diphosphate + Isopentenyl diphosphate <=> Diphosphate + Geranyl diphosphate (R01658, EC 2.5.1.1). Catalysed by farnesyl diphosphate synthase: ECO55CA74_02590.
2. Geranyl diphosphate + Isopentenyl diphosphate <=> trans,trans-Farnesyl diphosphate. Geranyl diphosphate + Isopentenyl diphosphate <=> Diphosphate + trans,trans-Farnesyl diphosphate (R02003, EC 2.5.1.10). Catalysed by farnesyl diphosphate synthase: ECO55CA74_02590.
3. trans,trans-Farnesyl diphosphate + Isopentenyl diphosphate <=> Geranylgeranyl diphosphate. Reaction R02061.

Reaction sequence 18 (genes listed for only part of it)
1. L-Aspartate <=> 4-Phospho-L-aspartate. Reaction R00480 (ECO55CA74_23200, thrA, metL), as in step 1 of reaction sequence 12.
2. 4-Phospho-L-aspartate <=> L-Aspartate 4-semialdehyde. Reaction R02291 (ECO55CA74_19745), as in step 2 of reaction sequence 12.
3. L-Aspartate 4-semialdehyde <=> (2S,4S)-4-Hydroxy-2,3,4,5-tetrahydrodipicolinate. L-Aspartate 4-semialdehyde + Pyruvate <=> (2S,4S)-4-Hydroxy-2,3,4,5-tetrahydrodipicolinate + H2O (R10147, EC 4.3.3.7). Catalysed by 4-hydroxy-tetrahydrodipicolinate synthase: ECO55CA74_14855.
4. (2S,4S)-4-Hydroxy-2,3,4,5-tetrahydrodipicolinate <=> 2,3,4,5-Tetrahydrodipicolinate. 2,3,4,5-Tetrahydrodipicolinate + NAD+ + H2O <=> (2S,4S)-4-Hydroxy-2,3,4,5-tetrahydrodipicolinate + NADH + H+ (R04198, EC 1.17.1.8). Catalysed by 4-hydroxy-tetrahydrodipicolinate reductase: ECO55CA74_00155. Alternatively: 2,3,4,5-Tetrahydrodipicolinate + NADP+ + H2O <=> (2S,4S)-4-Hydroxy-2,3,4,5-tetrahydrodipicolinate + NADPH + H+ (R04199, EC 1.17.1.8). Catalysed by 4-hydroxy-tetrahydrodipicolinate reductase: ECO55CA74_00155.
5. 2,3,4,5-Tetrahydrodipicolinate <=> LL-2,6-Diaminoheptanedioate. Reaction R07613.
6. LL-2,6-Diaminoheptanedioate <=> meso-2,6-Diaminoheptanedioate (R02735, EC 5.1.1.7). Catalysed by diaminopimelate epimerase: dapF (ECO55CA74_22080).
7. meso-2,6-Diaminoheptanedioate <=> L-Lysine. meso-2,6-Diaminoheptanedioate <=> L-Lysine + CO2 (R00451, EC 4.1.1.20). Catalysed by diaminopimelate decarboxylase: ECO55CA74_16645.

Reaction sequence 19 (genes listed for only part of it)
1. Ammonia <=> L-Glutamine. ATP + L-Glutamate + Ammonia <=> ADP + Orthophosphate + L-Glutamine (R00253, EC 6.3.1.2). Catalysed by glutamine synthetase: glnA (ECO55CA74_22365).
2. L-Glutamine <=> Carbamoyl phosphate. 2 ATP + L-Glutamine + HCO3- + H2O <=> 2 ADP + Orthophosphate + L-Glutamate + Carbamoyl phosphate (R00575, EC 6.3.5.5). Catalysed by carbamoyl-phosphate synthase large subunit: carB (ECO55CA74_00165); carbamoyl-phosphate synthase small subunit: ECO55CA74_00160.
3. Carbamoyl phosphate <=> L-Citrulline. Carbamoyl phosphate + L-Ornithine <=> Orthophosphate + L-Citrulline (R01398, EC 2.1.3.3). Catalysed by ornithine carbamoyltransferase: ECO55CA74_24380.
4. L-Citrulline <=> N-(L-Arginino)succinate. ATP + L-Citrulline + L-Aspartate <=> AMP + Diphosphate + N-(L-Arginino)succinate (R01954, EC 6.3.4.5). Catalysed by argininosuccinate synthase: ECO55CA74_18590.
5. N-(L-Arginino)succinate <=> L-Arginine. N-(L-Arginino)succinate <=> Fumarate + L-Arginine (R01086, EC 4.3.2.1). Catalysed by argininosuccinate lyase: ECO55CA74_22885.
6. L-Arginine <=> CO2 + Ammonia. Reaction R13308.

Reaction sequence 20 (genes listed for only part of it)
1. D-Glucose 1-phosphate <=> ADP-glucose. ATP + D-Glucose 1-phosphate <=> Diphosphate + ADP-glucose (R00948, EC 2.7.7.27). Catalysed by glucose-1-phosphate adenylyltransferase: glgC (ECO55CA74_19730).
2. ADP-glucose <=> Amylose. ADP-glucose + Amylose <=> ADP + Amylose (R02421, EC 2.4.1.21). Catalysed by starch synthase: glgA (ECO55CA74_19725).
3. Amylose <=> Starch (R02110, EC 2.4.1.18). Catalysed by 1,4-alpha-glucan branching enzyme: ECO55CA74_19740.
4. Starch <=> Maltodextrin. Reaction R11261.
5. Maltodextrin <=> 1-alpha-D-[(1->4)-alpha-D-Glucosyl](n-1)-alpha-D-glucopyranoside. Reaction R01824.
6. 1-alpha-D-[(1->4)-alpha-D-Glucosyl](n-1)-alpha-D-glucopyranoside <=> alpha,alpha-Trehalose. Reaction R11256.

Reaction sequence 21 (genes listed for only part of it)
1. D-Glucose 1-phosphate <=> dTDP-glucose. dTTP + D-Glucose 1-phosphate <=> Diphosphate + dTDP-glucose (R02328, EC 2.7.7.24). Catalysed by glucose-1-phosphate thymidylyltransferase: ECO55CA74_21990.
2. dTDP-glucose <=> dTDP-4-oxo-6-deoxy-D-glucose. dTDP-glucose <=> dTDP-4-oxo-6-deoxy-D-glucose + H2O (R06513, EC 4.2.1.46). Catalysed by dTDP-glucose 4,6-dehydratase: ECO55CA74_21985.
3. dTDP-4-oxo-6-deoxy-D-glucose <=> dTDP-4-dehydro-beta-L-rhamnose. Reaction R06514.
4. dTDP-4-dehydro-beta-L-rhamnose <=> dTDP-L-rhamnose. Reaction R02777.

Further reactions
3-Oxo-OPC8-CoA <=> OPC6-CoA. OPC6-CoA + Acetyl-CoA <=> CoA + 3-Oxo-OPC8-CoA (R07891, EC 2.3.1.16). Catalysed by acetyl-CoA acyltransferase: fadI (ECO55CA74_14270), fadA (ECO55CA74_22260).
3-Oxo-OPC6-CoA <=> OPC4-CoA. OPC4-CoA + Acetyl-CoA <=> CoA + 3-Oxo-OPC6-CoA (R07895, EC 2.3.1.16). Catalysed by acetyl-CoA acyltransferase: fadI, fadA.
3-Oxo-OPC4-CoA <=> (+)-7-Isojasmonic acid CoA. (+)-7-Isojasmonic acid CoA + Acetyl-CoA <=> CoA + 3-Oxo-OPC4-CoA (R07899, EC 2.3.1.16). Catalysed by acetyl-CoA acyltransferase: fadI, fadA.
Acetyl-CoA <=> Acetoacetyl-CoA. 2 Acetyl-CoA <=> CoA + Acetoacetyl-CoA (R00238, EC 2.3.1.16, 2.3.1.9). Catalysed by acetyl-CoA C-acetyltransferase: ECO55CA74_16675; acetyl-CoA acyltransferase: fadI, fadA.
trans-Anhydromevalonate 5-phosphate <=> Isopentenyl phosphate. trans-Anhydromevalonate 5-phosphate <=> Isopentenyl phosphate + CO2 (R12895, EC 4.1.1.126). Catalysed by flavin prenyltransferase: ECO55CA74_14115, ECO55CA74_16125.
2-Phosphoglycolate <=> Glycolate. 2-Phosphoglycolate + H2O <=> Glycolate + Orthophosphate (R01334, EC 3.1.3.18). Catalysed by phosphoglycolate phosphatase: ECO55CA74_19490.
Glycolate + Oxygen <=> Glyoxylate + Hydrogen peroxide (R00475, EC 1.1.3.15). Catalysed by glycolate dehydrogenase FAD-linked subunit: ECO55CA74_17605; glycolate dehydrogenase FAD-binding subunit: glcE (ECO55CA74_17600); glycolate dehydrogenase iron-sulfur subunit: glcF (ECO55CA74_17595).
Hydrogen peroxide <=> Oxygen. 2 Hydrogen peroxide <=> Oxygen + 2 H2O (R00009, EC 1.11.1.6). Catalysed by catalase: katE (ECO55CA74_10455).
Glycine <=> L-Serine. 5,10-Methylenetetrahydrofolate + Glycine + H2O <=> Tetrahydrofolate + L-Serine (R00945, EC 2.1.2.1). Catalysed by glycine hydroxymethyltransferase: glyA (ECO55CA74_15250).
Hydroxypyruvate <=> D-Glycerate. D-Glycerate + NAD+ <=> Hydroxypyruvate + NADH + H+ (R01388, EC 1.1.1.81). Catalysed by glyoxylate/hydroxypyruvate/2-ketogluconate reductase: ECO55CA74_20560; glyoxylate/hydroxypyruvate reductase: ghrA (ECO55CA74_06305).
Hydroxypyruvate <=> D-Glycerate. D-Glycerate + NADP+ <=> Hydroxypyruvate + NADPH + H+ (R01392, EC 1.1.1.79, 1.1.1.81). Catalysed by glyoxylate/hydroxypyruvate/2-ketogluconate reductase: ECO55CA74_20560; glyoxylate/hydroxypyruvate reductase: ghrA.
Glycine <=> Ammonia. Glycine + Tetrahydrofolate + NAD+ <=> 5,10-Methylenetetrahydrofolate + Ammonia + CO2 + NADH + H+ (R01221, EC 1.4.1.27). Catalysed by glycine cleavage system P protein (glycine dehydrogenase): ECO55CA74_16955; dihydrolipoyl dehydrogenase: ECO55CA74_00570; glycine cleavage system T protein (aminomethyltransferase): gcvT (ECO55CA74_16965).
D-Fructose 6-phosphate <=> D-Mannose 6-phosphate. D-Mannose 6-phosphate <=> D-Fructose 6-phosphate (R00772, EC 5.3.1.8). Catalysed by mannose-6-phosphate isomerase: ECO55CA74_09855.
D-Mannose 6-phosphate <=> D-Mannose 1-phosphate (R01818, EC 5.4.2.8). Catalysed by phosphomannomutase: ECO55CA74_12310, ECO55CA74_12370.
D-Mannose 1-phosphate <=> GDP-mannose. GTP + D-Mannose 1-phosphate <=> Diphosphate + GDP-mannose (R00885, EC 2.7.7.13). Catalysed by mannose-1-phosphate guanylyltransferase: ECO55CA74_12315, cpsB (ECO55CA74_12375).
Anthraniloyl-CoA <=> 2-Methylquinolin-4-ol. Anthraniloyl-CoA + 2 Malonyl-CoA <=> 2-Methylquinolin-4-ol + 3 CO2 + 3 CoA (R12049, EC 2.3.1.-). Catalysed by acyl carrier protein: ECO55CA74_06605, ECO55CA74_17635, ECO55CA74_19990, ECO55CA74_19995.
Indoleglycerol phosphate <=> Indole. Indoleglycerol phosphate <=> Indole + D-Glyceraldehyde 3-phosphate (R02340, EC 4.2.1.20). Catalysed by tryptophan synthase alpha chain: trpA; tryptophan synthase beta chain: ECO55CA74_07785.
L-Methionine <=> S-Adenosyl-L-methionine. Orthophosphate + Diphosphate + S-Adenosyl-L-methionine <=> ATP + L-Methionine + H2O (R00177, EC 2.5.1.6). Catalysed by S-adenosylmethionine synthetase: ECO55CA74_17165.
Prephenate <=> L-Arogenate. Oxaloacetate + L-Arogenate <=> L-Aspartate + Prephenate (R01731, EC 2.6.1.57). Catalysed by aromatic-amino-acid transaminase: ECO55CA74_23360.
L-Arogenate <=> L-Phenylalanine. L-Arogenate <=> L-Phenylalanine + H2O + CO2 (R00691, EC 4.2.1.51). Catalysed by chorismate mutase / prephenate dehydratase: pheA.
L-Lysine <=> Cadaverine. L-Lysine <=> Cadaverine + CO2 (R00462, EC 4.1.1.18). Catalysed by lysine decarboxylase: ECO55CA74_00910, ECO55CA74_23770.
L-Glutamate + L-Cysteine => gamma-L-Glutamyl-L-cysteine. ATP + L-Glutamate + L-Cysteine <=> ADP + Orthophosphate + gamma-L-Glutamyl-L-cysteine (R00894, EC 6.3.2.2). Catalysed by glutamate---cysteine ligase: ECO55CA74_15890.
trans,trans-Farnesyl diphosphate <=> di-trans,poly-cis-Undecaprenyl diphosphate. trans,trans-Farnesyl diphosphate + 8 Isopentenyl diphosphate <=> di-trans,poly-cis-Undecaprenyl diphosphate + 8 Diphosphate (R06447, EC 2.5.1.31). Catalysed by undecaprenyl diphosphate synthase: ECO55CA74_00850.
trans,trans-Farnesyl diphosphate <=> all-trans-Octaprenyl diphosphate. trans,trans-Farnesyl diphosphate + 5 Isopentenyl diphosphate <=> all-trans-Octaprenyl diphosphate + 5 Diphosphate (R09248, EC 2.5.1.90). Catalysed by octaprenyl-diphosphate synthase: ECO55CA74_18665.
Acyl-carrier protein + Malonyl-CoA <=> Malonyl-[acyl-carrier protein]. Malonyl-CoA + Acyl-carrier protein <=> CoA + Malonyl-[acyl-carrier protein] (R01626, EC 2.3.1.39). Catalysed by [acyl-carrier-protein] S-malonyltransferase: ECO55CA74_06295, ECO55CA74_06595.
Acetyl-CoA <=> Malonyl-CoA. ATP + Acetyl-CoA + HCO3- <=> ADP + Orthophosphate + Malonyl-CoA (R00742, EC 6.4.1.2). Catalysed by acetyl-CoA carboxylase, biotin carboxylase subunit: ECO55CA74_18980; acetyl-CoA carboxylase carboxyl transferase subunit alpha: ECO55CA74_00905; acetyl-CoA carboxylase carboxyl transferase subunit beta: ECO55CA74_14140; acetyl-CoA carboxylase biotin carboxyl carrier protein: ECO55CA74_18975.
Acetate <=> Acetyl-CoA. ATP + Acetate + CoA <=> AMP + Diphosphate + Acetyl-CoA (R00235, EC 6.2.1.1). Catalysed by acetyl-CoA synthetase: ECO55CA74_23440.
Propanoyl-CoA + Acetyl-CoA <=> 2-Methylacetoacetyl-CoA. Propanoyl-CoA + Acetyl-CoA <=> CoA + 2-Methylacetoacetyl-CoA (R00927, EC 2.3.1.16). Catalysed by acetyl-CoA acyltransferase: fadI, fadA.
cis-beta-D-Glucosyl-2-hydroxycinnamate <=> cis-2-Hydroxycinnamate. cis-beta-D-Glucosyl-2-hydroxycinnamate + H2O <=> cis-2-Hydroxycinnamate + D-Glucose (R04998, EC 3.2.1.21). Catalysed by beta-glucosidase: ECO55CA74_13200.
Acetaldehyde <=> Acetate. Acetaldehyde + NADP+ + H2O <=> Acetate + NADPH + H+ (R00711, EC 1.2.1.-). Catalysed by aldehyde dehydrogenase: ECO55CA74_20705.
Malonyl-CoA <=> Dodecanoyl-[acyl-carrier protein]. Malonyl-CoA + Acetyl-CoA <=> Dodecanoyl-[acyl-carrier protein] (R11671). Catalysed by 3-oxoacyl-[acyl-carrier protein] reductase: fabG (ECO55CA74_06600), ECO55CA74_20050; enoyl-[acyl-carrier protein] reductase I: ECO55CA74_07935; [acyl-carrier-protein] S-malonyltransferase: ECO55CA74_06295, ECO55CA74_06595.
L-Aspartate <=> Oxaloacetate. L-Aspartate + 2-Oxoglutarate <=> Oxaloacetate + L-Glutamate (R00355, EC 2.6.1.1). Catalysed by aspartate aminotransferase: ECO55CA74_05665.
Oxaloacetate <=> Phosphoenolpyruvate. ATP + Oxaloacetate <=> ADP + Phosphoenolpyruvate + CO2 (R00341, EC 4.1.1.49). Catalysed by phosphoenolpyruvate carboxykinase (ATP): ECO55CA74_19575.
Phosphoenolpyruvate + Glycerone <=> Pyruvate + Glycerone phosphate (R01012, EC 2.7.1.121). Catalysed by phosphoenolpyruvate---glycerone phosphotransferase subunit DhaK: ECO55CA74_07165.
Pyruvate <=> Phosphoenolpyruvate. ATP + Pyruvate + H2O <=> AMP + Phosphoenolpyruvate + Orthophosphate (R00199, EC 2.7.9.2). Catalysed by pyruvate, water dikinase: ECO55CA74_10310.
Pyruvate <=> Phosphoenolpyruvate. ATP + Pyruvate <=> ADP + Phosphoenolpyruvate (R00200, EC 2.7.1.40). Catalysed by pyruvate kinase: ECO55CA74_10175, ECO55CA74_11100.
Pyruvate <=> Acetyl-CoA. Pyruvate + CoA + NAD+ <=> Acetyl-CoA + CO2 + NADH + H+ (R00209, EC 1.2.1.104). Catalysed by pyruvate dehydrogenase E1 component: aceE (ECO55CA74_00560); dihydrolipoyl dehydrogenase: ECO55CA74_00570; pyruvate dehydrogenase E2 component (dihydrolipoyllysine-residue acetyltransferase): aceF (ECO55CA74_00565).
Pyruvate <=> Acetyl-CoA. 2 Reduced ferredoxin + Acetyl-CoA + CO2 + 2 H+ <=> 2 Oxidized ferredoxin + Pyruvate + CoA (R01196, EC 1.2.7.1). Catalysed by pyruvate-ferredoxin/flavodoxin oxidoreductase: ECO55CA74_08580.
4-Coumarate <=> 4-Hydroxystyrene. 4-Coumarate <=> 4-Hydroxystyrene + CO2 (R02952, EC 4.1.1.102). Catalysed by flavin prenyltransferase: ECO55CA74_14115, ECO55CA74_16125.
Sinapyl alcohol <=> Syringyl lignin (R03919, EC 1.11.1.21). Catalysed by catalase-peroxidase: ECO55CA74_22800.
L-Tyrosine <=> 3-(4-Hydroxyphenyl)pyruvate. L-Tyrosine + 2-Oxoglutarate <=> 3-(4-Hydroxyphenyl)pyruvate + L-Glutamate (R00734, EC 2.6.1.1, 2.6.1.57, 2.6.1.9). Catalysed by aspartate aminotransferase: ECO55CA74_05665; histidinol-phosphate aminotransferase: ECO55CA74_12220; aromatic-amino-acid transaminase: ECO55CA74_23360.
Coniferyl alcohol <=> Guaiacyl lignin (R02596, EC 1.11.1.21). Catalysed by catalase-peroxidase: ECO55CA74_22800.
4-Coumaryl alcohol <=> p-Hydroxyphenyl lignin (R04007, EC 1.11.1.21). Catalysed by catalase-peroxidase: ECO55CA74_22800.
Dimethylallyl diphosphate <=> tRNA containing 6-isopentenyladenosine. Dimethylallyl diphosphate + tRNA adenine <=> Diphosphate + tRNA containing 6-isopentenyladenosine (R01122, EC 2.5.1.75). Catalysed by tRNA dimethylallyltransferase: miaA (ECO55CA74_23960).
Dimethylallyl diphosphate <=> 1-Hydroxy-2-methyl-2-butenyl 4-diphosphate. Dimethylallyl diphosphate + 2 Oxidized ferredoxin + H2O <=> 1-Hydroxy-2-methyl-2-butenyl 4-diphosphate + 2 Reduced ferredoxin + 2 H+ (R08210, EC 1.17.7.4). Catalysed by 4-hydroxy-3-methylbut-2-en-1-yl diphosphate reductase: ispH.
Menaquinone <=> Menaquinol. Menaquinone + H+ + NADH <=> Menaquinol + NAD+ (R02964, EC 1.6.5.2). Catalysed by NAD(P)H dehydrogenase (quinone): ECO55CA74_06055; NAD(P)H dehydrogenase (quinone): ECO55CA74_24165.
Isochorismate <=> (2S,3S)-2,3-Dihydro-2,3-dihydroxybenzoate. Isochorismate + H2O <=> (2S,3S)-2,3-Dihydro-2,3-dihydroxybenzoate + Pyruvate (R03037, EC 3.3.2.1). Catalysed by bifunctional isochorismate lyase / aryl carrier protein: ECO55CA74_03715.
(2S,3S)-2,3-Dihydro-2,3-dihydroxybenzoate <=> 2,3-Dihydroxybenzoate. (2S,3S)-2,3-Dihydro-2,3-dihydroxybenzoate + NAD+ <=> 2,3-Dihydroxybenzoate + NADH + H+ (R01505, EC 1.3.1.28). Catalysed by 2,3-dihydro-2,3-dihydroxybenzoate dehydrogenase: ECO55CA74_03720.
2,3-Dihydroxybenzoate <=> Enterochelin. 6 ATP + 3 2,3-Dihydroxybenzoate + 3 L-Serine <=> Enterochelin + 6 AMP + 6 Diphosphate (R07644, EC 6.3.2.14). Catalysed by bifunctional isochorismate lyase / aryl carrier protein: ECO55CA74_03715; enterobactin synthetase component D / holo-[acyl-carrier protein] synthase: ECO55CA74_03650; 2,3-dihydroxybenzoate---[aryl-carrier protein] ligase: entE (ECO55CA74_03710); L-serine---[L-seryl-carrier protein] ligase: entF (ECO55CA74_03670).
Phylloquinol <=> Phylloquinone. Phylloquinone + NADH + H+ <=> Phylloquinol + NAD+ (R03816, EC 1.6.5.2). Catalysed by NAD(P)H dehydrogenase (quinone): ECO55CA74_06055; NAD(P)H dehydrogenase (quinone): ECO55CA74_24165.
L-Valine <=> 3-Methyl-2-oxobutanoic acid. L-Valine + Pyruvate <=> 3-Methyl-2-oxobutanoic acid + L-Alanine (R01215, EC 2.6.1.66). Catalysed by valine--pyruvate aminotransferase: avtA (ECO55CA74_20655); alanine-synthesizing transaminase: ECO55CA74_14005.
2-Oxoglutarate <=> Succinyl-CoA. 2-Oxoglutarate + CoA + NAD+ <=> Succinyl-CoA + CO2 + NADH + H+ (R08549, EC 1.2.1.105). Catalysed by 2-oxoglutarate dehydrogenase E1 component: sucA (ECO55CA74_04285); dihydrolipoyl dehydrogenase: ECO55CA74_00570; 2-oxoglutarate dehydrogenase E2 component (dihydrolipoamide succinyltransferase): ECO55CA74_04290.
L-Glutamate <=> 2-Oxoglutarate. 2 L-Glutamate + NADP+ <=> L-Glutamine + 2-Oxoglutarate + NADPH + H+ (R00114, EC 1.4.1.13). Catalysed by glutamate synthase (NADPH) large chain: gltB (ECO55CA74_18790); glutamate synthase (NADPH) small chain: gltD (ECO55CA74_18795).
L-Glutamate <=> L-Glutamyl 5-phosphate. ATP + L-Glutamate <=> ADP + L-Glutamyl 5-phosphate (R00239, EC 2.7.2.11). Catalysed by glutamate 5-kinase: ECO55CA74_01315.
L-Glutamate <=> N-Acetyl-L-glutamate. Acetyl-CoA + L-Glutamate <=> CoA + N-Acetyl-L-glutamate (R00259, EC 2.3.1.1). Catalysed by amino-acid N-acetyltransferase: ECO55CA74_16540.
N-Acetyl-L-glutamate <=> N-Acetyl-L-glutamate 5-phosphate. ATP + N-Acetyl-L-glutamate <=> ADP + N-Acetyl-L-glutamate 5-phosphate (R02649, EC 2.7.2.8). Catalysed by acetylglutamate kinase: ECO55CA74_22880.
Uroporphyrinogen I <=> Coproporphyrinogen I. Uroporphyrinogen I <=> Coproporphyrinogen I + 4 CO2 (R04972, EC 4.1.1.37). Catalysed by uroporphyrinogen decarboxylase: hemE.
Heme <=> Heme O. Heme + H2O + trans,trans-Farnesyl diphosphate <=> Heme O + Diphosphate (R07411, EC 2.5.1.141). Catalysed by heme o synthase: ECO55CA74_02625.
3-Phospho-D-glycerate <=> 3-Phospho-D-glyceroyl phosphate. ATP + 3-Phospho-D-glycerate <=> ADP + 3-Phospho-D-glyceroyl phosphate (R01512, EC 2.7.2.3). Catalysed by phosphoglycerate kinase: pgk (ECO55CA74_17065).
3-Phospho-D-glycerate <=> 3-Phosphonooxypyruvate. 3-Phospho-D-glycerate + NAD+ <=> 3-Phosphonooxypyruvate + NADH + H+ (R01513, EC 1.1.1.95). Catalysed by D-3-phosphoglycerate dehydrogenase / 2-oxoglutarate reductase: ECO55CA74_17000.
L-Serine <=> Pyruvate. L-Serine <=> Pyruvate + Ammonia (R00220, EC 4.3.1.17, 4.3.1.19). Catalysed by L-serine dehydratase: ECO55CA74_10880, ECO55CA74_16450, ECO55CA74_18285; threonine dehydratase: ECO55CA74_18310, ECO55CA74_21905.
L-Serine <=> O-Phospho-L-serine. O-Phospho-L-serine + H2O <=> L-Serine + Orthophosphate (R00582, EC 3.1.3.3). Catalysed by phosphoserine phosphatase: serB (ECO55CA74_25020).
O-Phospho-L-serine <=> 3-Phosphonooxypyruvate. O-Phospho-L-serine + 2-Oxoglutarate <=> 3-Phosphonooxypyruvate + L-Glutamate (R04173, EC 2.6.1.52). Catalysed by phosphoserine aminotransferase: ECO55CA74_05560.
L-Cystathionine <=> L-Homocysteine. L-Cystathionine + H2O <=> L-Homocysteine + Ammonia + Pyruvate (R01286, EC 4.4.1.13). Catalysed by cysteine-S-conjugate beta-lyase: ECO55CA74_17785; cysteine-S-conjugate beta-lyase: ECO55CA74_09905.
L-Homocysteine <=> L-Methionine. 5-Methyltetrahydrofolate + L-Homocysteine <=> Tetrahydrofolate + L-Methionine (R00946, EC 2.1.1.13). Catalysed by 5-methyltetrahydrofolate--homocysteine methyltransferase: metH (ECO55CA74_23135).
2-(2'-Methylthio)ethylmalic acid <=> 3-(2'-Methylthio)ethylmalic acid (R08620, EC 4.2.1.170). Catalysed by 3-isopropylmalate/(R)-2-methylmalate dehydratase large subunit: ECO55CA74_00365.
2-Oxo-5-methylthiopentanoic acid <=> Homomethionine. 2-Oxo-5-methylthiopentanoic acid + L-Amino acid <=> Homomethionine + 2-Oxo acid (R08622, EC 2.6.1.-). Catalysed by branched-chain amino acid aminotransferase: ECO55CA74_21895.
L-Homocysteine <=> L-Methionine. 5-Methyltetrahydropteroyltri-L-glutamate + L-Homocysteine <=> Tetrahydropteroyltri-L-glutamate + L-Methionine (R04405, EC 2.1.1.14). Catalysed by 5-methyltetrahydropteroyltriglutamate--homocysteine methyltransferase: ECO55CA74_22190.
D-Glycerate <=> 2-Phospho-D-glycerate. D-Glycerate + ATP <=> 2-Phospho-D-glycerate + ADP (R08572, EC 2.7.1.165). Catalysed by glycerate 2-kinase: ECO55CA74_03095, ECO55CA74_18335.
2-Phospho-D-glycerate <=> Phosphoenolpyruvate. 2-Phospho-D-glycerate <=> Phosphoenolpyruvate + H2O (R00658, EC 4.2.1.11). Catalysed by enolase 1/2/3: eno (ECO55CA74_16355).
2-Phospho-D-glycerate <=> 3-Phospho-D-glycerate (R01518, EC 5.4.2.11, 5.4.2.12). Catalysed by 2,3-bisphosphoglycerate-dependent phosphoglycerate mutase: gpmA (ECO55CA74_04455); 2,3-bisphosphoglycerate-independent phosphoglycerate mutase: ECO55CA74_20855; 2,3-bisphosphoglycerate-dependent phosphoglycerate mutase: ECO55CA74_25060.
Ammonia <=> Carbamoyl phosphate. ATP + Ammonia + HCO3- <=> ADP + Carbamoyl phosphate + H2O (R00150, EC 2.7.2.2). Catalysed by carbamate kinase: ECO55CA74_02045, ECO55CA74_03130, ECO55CA74_16815.
Ammonia <=> L-Glutamine. L-Glutamine + H2O <=> L-Glutamate + Ammonia (R00256, EC 3.5.1.2, 6.3.5.5). Catalysed by glutaminase: ECO55CA74_02915, ECO55CA74_09260; carbamoyl-phosphate synthase large subunit: carB; carbamoyl-phosphate synthase small subunit: ECO55CA74_00160.
L-Proline <=> (S)-1-Pyrroline-5-carboxylate. L-Proline + NAD+ <=> (S)-1-Pyrroline-5-carboxylate + NADH + H+ (R01248, EC 1.5.1.2). Catalysed by pyrroline-5-carboxylate reductase: ECO55CA74_02385.
L-Proline <=> (S)-1-Pyrroline-5-carboxylate. L-Proline + NADP+ <=> (S)-1-Pyrroline-5-carboxylate + NADPH + H+ (R01251, EC 1.5.1.2). Catalysed by pyrroline-5-carboxylate reductase: ECO55CA74_02385.
L-Proline <=> (S)-1-Pyrroline-5-carboxylate. L-Proline + Quinone <=> (S)-1-Pyrroline-5-carboxylate + Hydroquinone (R01253, EC 1.5.5.2). Catalysed by RHH-type transcriptional regulator, proline utilization regulon repressor / proline dehydrogenase / delta 1-pyrroline-5-carboxylate dehydrogenase: putA (ECO55CA74_06100).
ATP + Glycerol <=> ADP + sn-Glycerol 3-phosphate (R00847, EC 2.7.1.30). Catalysed by glycerol kinase: glpK (ECO55CA74_22680).
Links Glycerol and Glycerone. Glycerol + NAD+ <=> Glycerone + NADH + H+ (R01034, EC 1.1.1.6). Catalysed by glycerol dehydrogenase: gldA (ECO55CA74_22815).
Phosphatidate <=> CDP-diacylglycerol. CDP-diacylglycerol + H2O <=> CMP + Phosphatidate (R01797, EC 3.6.1.26). Catalysed by CDP-diacylglycerol pyrophosphatase: ECO55CA74_22640.
CDP-diacylglycerol <=> Phosphatidylserine. CDP-diacylglycerol + L-Serine <=> CMP + Phosphatidylserine (R01800, EC 2.7.8.8). Catalysed by CDP-diacylglycerol---serine O-phosphatidyltransferase: pssA (ECO55CA74_15420).
Phosphatidylserine <=> Phosphatidylethanolamine. Phosphatidylserine <=> Phosphatidylethanolamine + CO2 (R02055, EC 4.1.1.65). Catalysed by phosphatidylserine decarboxylase: psd (ECO55CA74_23920).
Phosphatidate <=> CDP-diacylglycerol. CTP + Phosphatidate <=> Diphosphate + CDP-diacylglycerol (R01799, EC 2.7.7.41). Catalysed by phosphatidate cytidylyltransferase: cdsA (ECO55CA74_00855), ECO55CA74_08640.
Phosphatidate <=> 1-Acyl-sn-glycerol 3-phosphate. Phosphatidate + CoA <=> 1-Acyl-sn-glycerol 3-phosphate + Acyl-CoA (R02241, EC 2.3.1.51). Catalysed by 1-acyl-sn-glycerol-3-phosphate acyltransferase: ECO55CA74_17830.
1,2-Diacyl-sn-glycerol <=> Phosphatidate. ATP + 1,2-Diacyl-sn-glycerol <=> ADP + Phosphatidate (R02240, EC 2.7.1.107). Catalysed by diacylglycerol kinase (ATP): ECO55CA74_23305.
Phosphatidylcholine <=> (9Z,12Z,15Z)-Octadecatrienoic acid. Phosphatidylcholine + H2O <=> 1-Acyl-sn-glycero-3-phosphocholine + (9Z,12Z,15Z)-Octadecatrienoic acid (R07859, EC 3.1.1.4). Catalysed by phospholipase A1/A2: ECO55CA74_22150.
Phosphatidylcholine <=> (9Z,12Z,15Z)-Octadecatrienoic acid. Phosphatidylcholine + H2O <=> 2-Acyl-sn-glycero-3-phosphocholine + (9Z,12Z,15Z)-Octadecatrienoic acid (R07860, EC 3.1.1.32). Catalysed by phospholipase A1/A2: ECO55CA74_22150.
ADP <=> ATP. ATP + NDP <=> ADP + Nucleoside triphosphate (R00331, EC 2.7.4.6). Catalysed by nucleoside-diphosphate kinase: ndk (ECO55CA74_15060).
L-Glutamate 5-semialdehyde <=> L-Glutamyl 5-phosphate. L-Glutamate 5-semialdehyde + Orthophosphate + NADP+ <=> L-Glutamyl 5-phosphate + NADPH + H+ (R03313, EC 1.2.1.41). Catalysed by glutamate-5-semialdehyde dehydrogenase: proA (ECO55CA74_01320).
N-Acetyl-L-glutamate 5-semialdehyde <=> N-Acetyl-L-glutamate 5-phosphate. N-Acetyl-L-glutamate 5-semialdehyde + Orthophosphate + NADP+ <=> N-Acetyl-L-glutamate 5-phosphate + NADPH + H+ (R03443, EC 1.2.1.38). Catalysed by N-acetyl-gamma-glutamyl-phosphate reductase: argC (ECO55CA74_22875).

Name of this pathway: Biosynthesis of secondary metabolites - Escherichia coli O55:H7 RM12579 (EPEC)
KEGG pathway elr01110
